# Metabolic pathways - Cupriavidus sp. KK10 (part 1 of 11)
KEGG pathway cuk01100
Organism: Cupriavidus sp. KK10 (Prokaryotes > Bacteria > Betaproteobacteria > Cupriavidus)
Derived from the reference map by orthology, which does not show that the pathway is active here.
Class: Pathway map

## Fatty acid biosynthesis, elongation (module M00083, complete in this genome)
(1) Acetyl-[acyl-carrier protein] + Malonyl-[acyl-carrier protein] <=> Acetoacetyl-[acp]. Acetyl-[acyl-carrier protein] + Malonyl-[acyl-carrier protein] <=> Acetoacetyl-[acp] + CO2 + Acyl-carrier protein (R04355, EC 2.3.1.179, 2.3.1.41). Catalysed by 3-oxoacyl-[acyl-carrier-protein] synthase I: KB879_13470; 3-oxoacyl-[acyl-carrier-protein] synthase II: fabF (KB879_24740).
(2) Acetoacetyl-[acp] <=> (3R)-3-Hydroxybutanoyl-[acyl-carrier protein]. (3R)-3-Hydroxybutanoyl-[acyl-carrier protein] + NADP+ <=> Acetoacetyl-[acp] + NADPH + H+ (R04533, EC 1.1.1.100). Catalysed by 3-oxoacyl-[acyl-carrier protein] reductase: KB879_03970, KB879_04600, KB879_06640, KB879_10150, KB879_11510, fabG (KB879_17415), KB879_18215, KB879_20775, fabG (KB879_24750), fabG (KB879_28235), KB879_34870, KB879_34940.
(3) (3R)-3-Hydroxybutanoyl-[acyl-carrier protein] <=> But-2-enoyl-[acyl-carrier protein]. (3R)-3-Hydroxybutanoyl-[acyl-carrier protein] <=> But-2-enoyl-[acyl-carrier protein] + H2O (R04428, EC 4.2.1.59). Catalysed by 3-hydroxyacyl-[acyl-carrier-protein] dehydratase: fabZ (KB879_22300).
(4) But-2-enoyl-[acyl-carrier protein] <=> Butyryl-[acp]. Butyryl-[acp] + NAD+ <=> But-2-enoyl-[acyl-carrier protein] + NADH + H+ (R04429, EC 1.3.1.9). Catalysed by enoyl-[acyl-carrier protein] reductase I: fabI (KB879_03550), fabI (KB879_23980), fabI (KB879_36985). Alternatively: Butyryl-[acp] + NADP+ <=> But-2-enoyl-[acyl-carrier protein] + NADPH + H+ (R04430, EC 1.3.1.10). Catalysed by enoyl-[acyl-carrier protein] reductase I: fabI.
(5) Butyryl-[acp] + Malonyl-[acyl-carrier protein] <=> 3-Oxohexanoyl-[acp]. Butyryl-[acp] + Malonyl-[acyl-carrier protein] <=> 3-Oxohexanoyl-[acp] + CO2 + Acyl-carrier protein (R04952, EC 2.3.1.179, 2.3.1.41). Catalysed by 3-oxoacyl-[acyl-carrier-protein] synthase I: KB879_13470; 3-oxoacyl-[acyl-carrier-protein] synthase II: fabF.
(6) 3-Oxohexanoyl-[acp] <=> (3R)-3-Hydroxyhexanoyl-[acyl-carrier protein]. (3R)-3-Hydroxyhexanoyl-[acyl-carrier protein] + NADP+ <=> 3-Oxohexanoyl-[acp] + NADPH + H+ (R04953, EC 1.1.1.100). Catalysed by 3-oxoacyl-[acyl-carrier protein] reductase: KB879_03970, KB879_04600, KB879_06640, KB879_10150, KB879_11510, fabG, KB879_18215, KB879_20775, KB879_34870, KB879_34940.
(7) (3R)-3-Hydroxyhexanoyl-[acyl-carrier protein] <=> trans-Hex-2-enoyl-[acp]. (3R)-3-Hydroxyhexanoyl-[acyl-carrier protein] <=> trans-Hex-2-enoyl-[acp] + H2O (R04954, EC 4.2.1.59). Catalysed by 3-hydroxyacyl-[acyl-carrier-protein] dehydratase: fabZ.
(8) trans-Hex-2-enoyl-[acp] <=> Hexanoyl-[acp]. Hexanoyl-[acp] + NAD+ <=> trans-Hex-2-enoyl-[acp] + NADH + H+ (R04955, EC 1.3.1.9). Catalysed by enoyl-[acyl-carrier protein] reductase I: fabI. Alternatively: Hexanoyl-[acp] + NADP+ <=> trans-Hex-2-enoyl-[acp] + NADPH + H+ (R04956, EC 1.3.1.10). Catalysed by enoyl-[acyl-carrier protein] reductase I: fabI.
(9) Hexanoyl-[acp] + Malonyl-[acyl-carrier protein] <=> 3-Oxooctanoyl-[acp]. Hexanoyl-[acp] + Malonyl-[acyl-carrier protein] <=> 3-Oxooctanoyl-[acp] + CO2 + Acyl-carrier protein (R04957, EC 2.3.1.179, 2.3.1.41). Catalysed by 3-oxoacyl-[acyl-carrier-protein] synthase I: KB879_13470; 3-oxoacyl-[acyl-carrier-protein] synthase II: fabF.
(10) 3-Oxooctanoyl-[acp] <=> (3R)-3-Hydroxyoctanoyl-[acyl-carrier protein]. (3R)-3-Hydroxyoctanoyl-[acyl-carrier protein] + NADP+ <=> 3-Oxooctanoyl-[acp] + NADPH + H+ (R04536, EC 1.1.1.100). Catalysed by 3-oxoacyl-[acyl-carrier protein] reductase: KB879_03970, KB879_04600, KB879_06640, KB879_10150, KB879_11510, fabG, KB879_18215, KB879_20775, KB879_34870, KB879_34940.
(11) (3R)-3-Hydroxyoctanoyl-[acyl-carrier protein] <=> trans-Oct-2-enoyl-[acp]. (3R)-3-Hydroxyoctanoyl-[acyl-carrier protein] <=> trans-Oct-2-enoyl-[acp] + H2O (R04537, EC 4.2.1.59). Catalysed by 3-hydroxyacyl-[acyl-carrier-protein] dehydratase: fabZ.
(12) trans-Oct-2-enoyl-[acp] <=> Octanoyl-[acp]. Octanoyl-[acp] + NAD+ <=> trans-Oct-2-enoyl-[acp] + NADH + H+ (R04958, EC 1.3.1.9). Catalysed by enoyl-[acyl-carrier protein] reductase I: fabI. Alternatively: Octanoyl-[acp] + NADP+ <=> trans-Oct-2-enoyl-[acp] + NADPH + H+ (R04959, EC 1.3.1.10). Catalysed by enoyl-[acyl-carrier protein] reductase I: fabI.
(13) Octanoyl-[acp] + Malonyl-[acyl-carrier protein] <=> 3-Oxodecanoyl-[acp]. Octanoyl-[acp] + Malonyl-[acyl-carrier protein] <=> 3-Oxodecanoyl-[acp] + CO2 + Acyl-carrier protein (R04960, EC 2.3.1.179, 2.3.1.41). Catalysed by 3-oxoacyl-[acyl-carrier-protein] synthase I: KB879_13470; 3-oxoacyl-[acyl-carrier-protein] synthase II: fabF.
(14) 3-Oxodecanoyl-[acp] <=> (3R)-3-Hydroxydecanoyl-[acyl-carrier protein]. (3R)-3-Hydroxydecanoyl-[acyl-carrier protein] + NADP+ <=> 3-Oxodecanoyl-[acp] + NADPH (R04534, EC 1.1.1.100). Catalysed by 3-oxoacyl-[acyl-carrier protein] reductase: KB879_03970, KB879_04600, KB879_06640, KB879_10150, KB879_11510, fabG, KB879_18215, KB879_20775, KB879_34870, KB879_34940.
(15) (3R)-3-Hydroxydecanoyl-[acyl-carrier protein] <=> trans-Dec-2-enoyl-[acp]. (3R)-3-Hydroxydecanoyl-[acyl-carrier protein] <=> trans-Dec-2-enoyl-[acp] + H2O (R04535, EC 4.2.1.59). Catalysed by 3-hydroxyacyl-[acyl-carrier-protein] dehydratase: fabZ.
(16) trans-Dec-2-enoyl-[acp] <=> Decanoyl-[acp]. Decanoyl-[acp] + NAD+ <=> trans-Dec-2-enoyl-[acp] + NADH + H+ (R04961, EC 1.3.1.9). Catalysed by enoyl-[acyl-carrier protein] reductase I: fabI. Alternatively: Decanoyl-[acp] + NADP+ <=> trans-Dec-2-enoyl-[acp] + NADPH + H+ (R04962, EC 1.3.1.10). Catalysed by enoyl-[acyl-carrier protein] reductase I: fabI.
(17) Decanoyl-[acp] + Malonyl-[acyl-carrier protein] <=> 3-Oxododecanoyl-[acp]. Decanoyl-[acp] + Malonyl-[acyl-carrier protein] <=> 3-Oxododecanoyl-[acp] + CO2 + Acyl-carrier protein (R04963, EC 2.3.1.179, 2.3.1.41). Catalysed by 3-oxoacyl-[acyl-carrier-protein] synthase I: KB879_13470; 3-oxoacyl-[acyl-carrier-protein] synthase II: fabF.
(18) 3-Oxododecanoyl-[acp] <=> (3R)-3-Hydroxydodecanoyl-[acyl-carrier protein]. (3R)-3-Hydroxydodecanoyl-[acyl-carrier protein] + NADP+ <=> 3-Oxododecanoyl-[acp] + NADPH + H+ (R04964, EC 1.1.1.100). Catalysed by 3-oxoacyl-[acyl-carrier protein] reductase: KB879_03970, KB879_04600, KB879_06640, KB879_10150, KB879_11510, fabG, KB879_18215, KB879_20775, KB879_34870, KB879_34940.
(19) (3R)-3-Hydroxydodecanoyl-[acyl-carrier protein] <=> trans-Dodec-2-enoyl-[acp]. (3R)-3-Hydroxydodecanoyl-[acyl-carrier protein] <=> trans-Dodec-2-enoyl-[acp] + H2O (R04965, EC 4.2.1.59). Catalysed by 3-hydroxyacyl-[acyl-carrier-protein] dehydratase: fabZ.
(20) trans-Dodec-2-enoyl-[acp] <=> Dodecanoyl-[acyl-carrier protein]. Dodecanoyl-[acyl-carrier protein] + NAD+ <=> trans-Dodec-2-enoyl-[acp] + NADH + H+ (R04724, EC 1.3.1.9). Catalysed by enoyl-[acyl-carrier protein] reductase I: fabI. Alternatively: Dodecanoyl-[acyl-carrier protein] + NADP+ <=> trans-Dodec-2-enoyl-[acp] + NADPH + H+ (R04725, EC 1.3.1.10). Catalysed by enoyl-[acyl-carrier protein] reductase I: fabI.
(21) Dodecanoyl-[acyl-carrier protein] + Malonyl-[acyl-carrier protein] <=> 3-Oxotetradecanoyl-[acp]. Dodecanoyl-[acyl-carrier protein] + Malonyl-[acyl-carrier protein] <=> 3-Oxotetradecanoyl-[acp] + CO2 + Acyl-carrier protein (R04726, EC 2.3.1.179, 2.3.1.41). Catalysed by 3-oxoacyl-[acyl-carrier-protein] synthase I: KB879_13470; 3-oxoacyl-[acyl-carrier-protein] synthase II: fabF.
(22) 3-Oxotetradecanoyl-[acp] <=> (3R)-3-Hydroxytetradecanoyl-[acyl-carrier protein]. (3R)-3-Hydroxytetradecanoyl-[acyl-carrier protein] + NADP+ <=> 3-Oxotetradecanoyl-[acp] + NADPH + H+ (R04566, EC 1.1.1.100). Catalysed by 3-oxoacyl-[acyl-carrier protein] reductase: KB879_03970, KB879_04600, KB879_06640, KB879_10150, KB879_11510, fabG, KB879_18215, KB879_20775, KB879_34870, KB879_34940.
(23) (3R)-3-Hydroxytetradecanoyl-[acyl-carrier protein] <=> trans-Tetradec-2-enoyl-[acp]. (3R)-3-Hydroxytetradecanoyl-[acyl-carrier protein] <=> trans-Tetradec-2-enoyl-[acp] + H2O (R04568, EC 4.2.1.59). Catalysed by 3-hydroxyacyl-[acyl-carrier-protein] dehydratase: fabZ.
(24) trans-Tetradec-2-enoyl-[acp] <=> Tetradecanoyl-[acp]. Tetradecanoyl-[acp] + NAD+ <=> trans-Tetradec-2-enoyl-[acp] + NADH + H+ (R04966, EC 1.3.1.9). Catalysed by enoyl-[acyl-carrier protein] reductase I: fabI. Alternatively: Tetradecanoyl-[acp] + NADP+ <=> trans-Tetradec-2-enoyl-[acp] + NADPH + H+ (R04967, EC 1.3.1.10). Catalysed by enoyl-[acyl-carrier protein] reductase I: fabI.
(25) Tetradecanoyl-[acp] + Malonyl-[acyl-carrier protein] <=> 3-Oxohexadecanoyl-[acp]. Tetradecanoyl-[acp] + Malonyl-[acyl-carrier protein] <=> 3-Oxohexadecanoyl-[acp] + CO2 + Acyl-carrier protein (R04968, EC 2.3.1.179, 2.3.1.41). Catalysed by 3-oxoacyl-[acyl-carrier-protein] synthase I: KB879_13470; 3-oxoacyl-[acyl-carrier-protein] synthase II: fabF.
(26) 3-Oxohexadecanoyl-[acp] <=> (3R)-3-Hydroxypalmitoyl-[acyl-carrier protein]. (3R)-3-Hydroxypalmitoyl-[acyl-carrier protein] + NADP+ <=> 3-Oxohexadecanoyl-[acp] + NADPH + H+ (R04543, EC 1.1.1.100). Catalysed by 3-oxoacyl-[acyl-carrier protein] reductase: KB879_03970, KB879_04600, KB879_06640, KB879_10150, KB879_11510, fabG, KB879_18215, KB879_20775, KB879_34870, KB879_34940.
(27) (3R)-3-Hydroxypalmitoyl-[acyl-carrier protein] <=> trans-Hexadec-2-enoyl-[acp]. (3R)-3-Hydroxypalmitoyl-[acyl-carrier protein] <=> trans-Hexadec-2-enoyl-[acp] + H2O (R04544, EC 4.2.1.59). Catalysed by 3-hydroxyacyl-[acyl-carrier-protein] dehydratase: fabZ.
(28) trans-Hexadec-2-enoyl-[acp] <=> Hexadecanoyl-[acp]. Hexadecanoyl-[acp] + NAD+ <=> trans-Hexadec-2-enoyl-[acp] + NADH + H+ (R04969, EC 1.3.1.9). Catalysed by enoyl-[acyl-carrier protein] reductase I: fabI. Alternatively: Hexadecanoyl-[acp] + NADP+ <=> trans-Hexadec-2-enoyl-[acp] + NADPH + H+ (R04970, EC 1.3.1.10). Catalysed by enoyl-[acyl-carrier protein] reductase I: fabI.

## beta-Oxidation (module M00087, complete in this genome)
(1) Palmitoyl-CoA <=> trans-Hexadec-2-enoyl-CoA. Palmitoyl-CoA + FAD <=> trans-Hexadec-2-enoyl-CoA + FADH2 (R01279, EC 1.3.8.7, 1.3.8.8). Catalysed by acyl-CoA dehydrogenase: KB879_05430, KB879_07565, KB879_07595, KB879_11730, KB879_14095, KB879_14165, KB879_20895, KB879_20995, KB879_24190, KB879_24890, KB879_25940, KB879_35175; long-chain-acyl-CoA dehydrogenase: KB879_06660, KB879_20335, KB879_20975.
(2) trans-Hexadec-2-enoyl-CoA <=> (S)-3-Hydroxyhexadecanoyl-CoA. (S)-3-Hydroxyhexadecanoyl-CoA <=> trans-Hexadec-2-enoyl-CoA + H2O (R04738, EC 4.2.1.17). Catalysed by enoyl-CoA hydratase: KB879_28845, KB879_37310.
(3) (S)-3-Hydroxyhexadecanoyl-CoA <=> 3-Oxopalmitoyl-CoA. (S)-3-Hydroxyhexadecanoyl-CoA + NAD+ <=> 3-Oxopalmitoyl-CoA + NADH + H+ (R04737, EC 1.1.1.35). Catalysed by 3-hydroxyacyl-CoA dehydrogenase: KB879_02680, KB879_07875.
(4) 3-Oxopalmitoyl-CoA <=> Tetradecanoyl-CoA + Acetyl-CoA. Tetradecanoyl-CoA + Acetyl-CoA <=> CoA + 3-Oxopalmitoyl-CoA (R03991, EC 2.3.1.16). Catalysed by acetyl-CoA acyltransferase: KB879_02685, KB879_21755.
(5) Tetradecanoyl-CoA <=> trans-Tetradec-2-enoyl-CoA. Tetradecanoyl-CoA + FAD <=> trans-Tetradec-2-enoyl-CoA + FADH2 (R03990, EC 1.3.8.7, 1.3.8.8). Catalysed by acyl-CoA dehydrogenase: KB879_05430, KB879_07565, KB879_07595, KB879_11730, KB879_14095, KB879_14165, KB879_20895, KB879_20995, KB879_24190, KB879_24890, KB879_25940, KB879_35175; long-chain-acyl-CoA dehydrogenase: KB879_06660, KB879_20335, KB879_20975.
(6) trans-Tetradec-2-enoyl-CoA <=> (S)-3-Hydroxytetradecanoyl-CoA. (S)-3-Hydroxytetradecanoyl-CoA <=> trans-Tetradec-2-enoyl-CoA + H2O (R04740, EC 4.2.1.17). Catalysed by enoyl-CoA hydratase: KB879_28845, KB879_37310.
(7) (S)-3-Hydroxytetradecanoyl-CoA <=> 3-Oxotetradecanoyl-CoA. (S)-3-Hydroxytetradecanoyl-CoA + NAD+ <=> 3-Oxotetradecanoyl-CoA + NADH (R04739, EC 1.1.1.35). Catalysed by 3-hydroxyacyl-CoA dehydrogenase: KB879_02680, KB879_07875.
(8) 3-Oxotetradecanoyl-CoA <=> Lauroyl-CoA + Acetyl-CoA. Lauroyl-CoA + Acetyl-CoA <=> CoA + 3-Oxotetradecanoyl-CoA (R03858, EC 2.3.1.16). Catalysed by acetyl-CoA acyltransferase: KB879_02685, KB879_21755.
(9) Lauroyl-CoA <=> 2-trans-Dodecenoyl-CoA. Lauroyl-CoA + FAD <=> 2-trans-Dodecenoyl-CoA + FADH2 (R03857, EC 1.3.8.7, 1.3.8.8). Catalysed by acyl-CoA dehydrogenase: KB879_05430, KB879_07565, KB879_07595, KB879_11730, KB879_14095, KB879_14165, KB879_20895, KB879_20995, KB879_24190, KB879_24890, KB879_25940, KB879_35175; long-chain-acyl-CoA dehydrogenase: KB879_06660, KB879_20335, KB879_20975.
(10) 2-trans-Dodecenoyl-CoA <=> (S)-3-Hydroxydodecanoyl-CoA. (S)-3-Hydroxydodecanoyl-CoA <=> 2-trans-Dodecenoyl-CoA + H2O (R04170, EC 4.2.1.17). Catalysed by enoyl-CoA hydratase: KB879_28845, KB879_37310.
(11) (S)-3-Hydroxydodecanoyl-CoA <=> 3-Oxododecanoyl-CoA. (S)-3-Hydroxydodecanoyl-CoA + NAD+ <=> 3-Oxododecanoyl-CoA + NADH + H+ (R04741, EC 1.1.1.35). Catalysed by 3-hydroxyacyl-CoA dehydrogenase: KB879_02680, KB879_07875.
(12) 3-Oxododecanoyl-CoA <=> Decanoyl-CoA + Acetyl-CoA. Decanoyl-CoA + Acetyl-CoA <=> CoA + 3-Oxododecanoyl-CoA (R04742, EC 2.3.1.16). Catalysed by acetyl-CoA acyltransferase: KB879_02685, KB879_21755.
(13) Decanoyl-CoA <=> trans-Dec-2-enoyl-CoA. Decanoyl-CoA + FAD <=> trans-Dec-2-enoyl-CoA + FADH2 (R04754, EC 1.3.8.7, 1.3.8.8). Catalysed by acyl-CoA dehydrogenase: KB879_05430, KB879_07565, KB879_07595, KB879_11730, KB879_14095, KB879_14165, KB879_20895, KB879_20995, KB879_24190, KB879_24890, KB879_25940, KB879_35175; long-chain-acyl-CoA dehydrogenase: KB879_06660, KB879_20335, KB879_20975.
(14) trans-Dec-2-enoyl-CoA <=> (S)-Hydroxydecanoyl-CoA. (S)-Hydroxydecanoyl-CoA <=> trans-Dec-2-enoyl-CoA + H2O (R04744, EC 4.2.1.17). Catalysed by enoyl-CoA hydratase: KB879_28845, KB879_37310.
(15) (S)-Hydroxydecanoyl-CoA <=> 3-Oxodecanoyl-CoA. (S)-Hydroxydecanoyl-CoA + NAD+ <=> 3-Oxodecanoyl-CoA + NADH + H+ (R04743, EC 1.1.1.35). Catalysed by 3-hydroxyacyl-CoA dehydrogenase: KB879_02680, KB879_07875.
(16) 3-Oxodecanoyl-CoA <=> Octanoyl-CoA + Acetyl-CoA. Octanoyl-CoA + Acetyl-CoA <=> CoA + 3-Oxodecanoyl-CoA (R03778, EC 2.3.1.16). Catalysed by acetyl-CoA acyltransferase: KB879_02685, KB879_21755.
(17) Octanoyl-CoA <=> trans-Oct-2-enoyl-CoA. Octanoyl-CoA + FAD <=> trans-Oct-2-enoyl-CoA + FADH2 (R03777, EC 1.3.8.7, 1.3.8.8). Catalysed by acyl-CoA dehydrogenase: KB879_05430, KB879_07565, KB879_07595, KB879_11730, KB879_14095, KB879_14165, KB879_20895, KB879_20995, KB879_24190, KB879_24890, KB879_25940, KB879_35175; long-chain-acyl-CoA dehydrogenase: KB879_06660, KB879_20335, KB879_20975.
(18) trans-Oct-2-enoyl-CoA <=> (S)-3-Hydroxyoctanoyl-CoA. (S)-3-Hydroxyoctanoyl-CoA <=> trans-Oct-2-enoyl-CoA + H2O (R04746, EC 4.2.1.17). Catalysed by enoyl-CoA hydratase: KB879_28845, KB879_37310.
(19) (S)-3-Hydroxyoctanoyl-CoA <=> 3-Oxooctanoyl-CoA. (S)-3-Hydroxyoctanoyl-CoA + NAD+ <=> 3-Oxooctanoyl-CoA + NADH + H+ (R04745, EC 1.1.1.35). Catalysed by 3-hydroxyacyl-CoA dehydrogenase: KB879_02680, KB879_07875.
(20) 3-Oxooctanoyl-CoA <=> Hexanoyl-CoA + Acetyl-CoA. Hexanoyl-CoA + Acetyl-CoA <=> CoA + 3-Oxooctanoyl-CoA (R04747, EC 2.3.1.16). Catalysed by acetyl-CoA acyltransferase: KB879_02685, KB879_21755.
(21) Hexanoyl-CoA <=> trans-Hex-2-enoyl-CoA. Hexanoyl-CoA + FAD <=> trans-Hex-2-enoyl-CoA + FADH2 (R04751, EC 1.3.8.1, 1.3.8.7, 1.3.8.8). Catalysed by butyryl-CoA dehydrogenase: KB879_00745; acyl-CoA dehydrogenase: KB879_05430, KB879_07565, KB879_07595, KB879_11730, KB879_14095, KB879_14165, KB879_20895, KB879_20995, KB879_24190, KB879_24890, KB879_25940, KB879_35175; long-chain-acyl-CoA dehydrogenase: KB879_06660, KB879_20335, KB879_20975.
(22) trans-Hex-2-enoyl-CoA <=> (S)-Hydroxyhexanoyl-CoA. (S)-Hydroxyhexanoyl-CoA <=> trans-Hex-2-enoyl-CoA + H2O (R04749, EC 4.2.1.17). Catalysed by enoyl-CoA hydratase: KB879_28845, KB879_37310.
(23) (S)-Hydroxyhexanoyl-CoA <=> 3-Oxohexanoyl-CoA. (S)-Hydroxyhexanoyl-CoA + NAD+ <=> 3-Oxohexanoyl-CoA + NADH + H+ (R04748, EC 1.1.1.35). Catalysed by 3-hydroxyacyl-CoA dehydrogenase: KB879_02680, KB879_07875.
(24) 3-Oxohexanoyl-CoA <=> Butanoyl-CoA + Acetyl-CoA. Acetyl-CoA + Butanoyl-CoA <=> CoA + 3-Oxohexanoyl-CoA (R01177, EC 2.3.1.16, 2.3.1.9). Catalysed by acetyl-CoA C-acetyltransferase: KB879_00735, KB879_06705, KB879_07410, KB879_07440, KB879_07885, KB879_11740, KB879_13790, KB879_13825, KB879_20755, KB879_20785, KB879_21250, KB879_33320, KB879_34960, KB879_34965, KB879_35035, KB879_37305; acetyl-CoA acyltransferase: KB879_02685, KB879_21755.
(25) Butanoyl-CoA <=> Crotonoyl-CoA. Butanoyl-CoA + FAD <=> FADH2 + Crotonoyl-CoA (R01175, EC 1.3.8.1, 1.3.8.7). Catalysed by butyryl-CoA dehydrogenase: KB879_00745; acyl-CoA dehydrogenase: KB879_05430, KB879_07565, KB879_07595, KB879_11730, KB879_14095, KB879_14165, KB879_20895, KB879_20995, KB879_24190, KB879_24890, KB879_25940, KB879_35175.
(26) Crotonoyl-CoA <=> (S)-3-Hydroxybutanoyl-CoA. (S)-3-Hydroxybutanoyl-CoA <=> Crotonoyl-CoA + H2O (R03026, EC 4.2.1.17). Catalysed by enoyl-CoA hydratase: KB879_28845, KB879_37310.
(27) (S)-3-Hydroxybutanoyl-CoA <=> Acetoacetyl-CoA. (S)-3-Hydroxybutanoyl-CoA + NAD+ <=> Acetoacetyl-CoA + NADH + H+ (R01975, EC 1.1.1.35). Catalysed by 3-hydroxyacyl-CoA dehydrogenase: KB879_02680, KB879_07875.
(28) Acetoacetyl-CoA <=> Acetyl-CoA. 2 Acetyl-CoA <=> CoA + Acetoacetyl-CoA (R00238, EC 2.3.1.16, 2.3.1.9). Catalysed by acetyl-CoA C-acetyltransferase: KB879_00735, KB879_06705, KB879_07410, KB879_07440, KB879_07885, KB879_11740, KB879_13790, KB879_13825, KB879_20755, KB879_20785, KB879_21250, KB879_33320, KB879_34960, KB879_34965, KB879_35035, KB879_37305; acetyl-CoA acyltransferase: KB879_02685, KB879_21755.

## Citrate cycle (TCA cycle, Krebs cycle) (module M00009, complete in this genome)
(1) Acetyl-CoA + Oxaloacetate <=> Citrate. Citrate + CoA <=> Acetyl-CoA + H2O + Oxaloacetate (R00351, EC 2.3.3.1, 2.3.3.5). Catalysed by citrate synthase: KB879_08540, KB879_16335, gltA (KB879_25045), KB879_34890, KB879_38565; 2-methylcitrate synthase: prpC (KB879_21825), prpC (KB879_25090).
(2) Citrate <=> Isocitrate. Citrate <=> cis-Aconitate + H2O (R01325, EC 4.2.1.3). Catalysed by aconitate hydratase: acnA (KB879_25100); aconitate hydratase 2 / 2-methylisocitrate dehydratase: acnB (KB879_20295). Then: Isocitrate <=> cis-Aconitate + H2O (R01900, EC 4.2.1.3). Catalysed by aconitate hydratase: acnA; aconitate hydratase 2 / 2-methylisocitrate dehydratase: acnB. Alternatively: Citrate <=> Isocitrate (R01324, EC 4.2.1.3). Catalysed by aconitate hydratase: acnA; aconitate hydratase 2 / 2-methylisocitrate dehydratase: acnB.
(3) Isocitrate <=> 2-Oxoglutarate. Isocitrate + NADP+ <=> Oxalosuccinate + NADPH + H+ (R01899, EC 1.1.1.42). Catalysed by isocitrate dehydrogenase: KB879_14710, icd (KB879_27695). Then: Oxalosuccinate <=> 2-Oxoglutarate + CO2 (R00268, EC 1.1.1.42). Catalysed by isocitrate dehydrogenase: KB879_14710, icd. Alternatively: Isocitrate + NADP+ <=> 2-Oxoglutarate + CO2 + NADPH + H+ (R00267, EC 1.1.1.42). Catalysed by isocitrate dehydrogenase: KB879_14710, icd. Alternatively: Isocitrate + NAD+ <=> 2-Oxoglutarate + CO2 + NADH + H+ (R00709, EC 1.1.1.41). Catalysed by isocitrate dehydrogenase (NAD+): KB879_09860.
(4) 2-Oxoglutarate + Enzyme N6-(lipoyl)lysine => [Dihydrolipoyllysine-residue succinyltransferase] S-succinyldihydrolipoyllysine. 2-Oxoglutarate + Thiamin diphosphate <=> 3-Carboxy-1-hydroxypropyl-ThPP + CO2 (R00621, EC 1.2.4.2). Catalysed by 2-oxoglutarate dehydrogenase E1 component: KB879_23530. Then: 3-Carboxy-1-hydroxypropyl-ThPP + Enzyme N6-(lipoyl)lysine <=> [Dihydrolipoyllysine-residue succinyltransferase] S-succinyldihydrolipoyllysine + Thiamin diphosphate (R03316, EC 1.2.4.2). Catalysed by 2-oxoglutarate dehydrogenase E1 component: KB879_23530. Alternatively: 2-Oxoglutarate + Enzyme N6-(lipoyl)lysine <=> [Dihydrolipoyllysine-residue succinyltransferase] S-succinyldihydrolipoyllysine + CO2 (R01700, EC 1.2.4.2). Catalysed by 2-oxoglutarate dehydrogenase E1 component: KB879_23530.
(5) [Dihydrolipoyllysine-residue succinyltransferase] S-succinyldihydrolipoyllysine => Succinyl-CoA + Enzyme N6-(dihydrolipoyl)lysine. Succinyl-CoA + Enzyme N6-(dihydrolipoyl)lysine <=> CoA + [Dihydrolipoyllysine-residue succinyltransferase] S-succinyldihydrolipoyllysine (R02570, EC 2.3.1.61). Catalysed by 2-oxoglutarate dehydrogenase E2 component (dihydrolipoamide succinyltransferase): odhB (KB879_23525).
(6) Enzyme N6-(dihydrolipoyl)lysine <=> Enzyme N6-(lipoyl)lysine. Enzyme N6-(dihydrolipoyl)lysine + NAD+ <=> Enzyme N6-(lipoyl)lysine + NADH + H+ (R07618, EC 1.8.1.4). Catalysed by dihydrolipoyl dehydrogenase: lpdA (KB879_07095), KB879_10260, lpdA (KB879_23520).
(7) Succinyl-CoA <=> Succinate. ATP + Succinate + CoA <=> ADP + Orthophosphate + Succinyl-CoA (R00405, EC 6.2.1.5). Catalysed by succinyl-CoA synthetase alpha subunit: sucD (KB879_03120); succinyl-CoA synthetase beta subunit: sucC (KB879_03115). Alternatively: Succinyl-CoA + Acetate <=> Acetyl-CoA + Succinate (R10343, EC 2.8.3.18). Catalysed by succinyl-CoA:acetate CoA-transferase: KB879_07000.
(8) Succinate <=> Fumarate. Quinone + Succinate <=> Hydroquinone + Fumarate (R02164, EC 1.3.5.1). Catalysed by succinate dehydrogenase flavoprotein subunit: KB879_25060; succinate dehydrogenase iron-sulfur subunit: KB879_25055; succinate dehydrogenase cytochrome b subunit: sdhC (KB879_25070); succinate dehydrogenase membrane anchor subunit: sdhD (KB879_25065).
(9) Fumarate <=> (S)-Malate. (S)-Malate <=> Fumarate + H2O (R01082, EC 4.2.1.2). Catalysed by fumarate hydratase, class I: KB879_24560; fumarate hydratase, class II: KB879_13190, fumC (KB879_18225).
(10) (S)-Malate <=> Oxaloacetate. (S)-Malate + NAD+ <=> Oxaloacetate + NADH + H+ (R00342, EC 1.1.1.37). Catalysed by malate dehydrogenase: KB879_25080.

## Catechol meta-cleavage, catechol => acetyl-CoA / 4-methylcatechol => propanoyl-CoA (module M00569, complete in this genome)
(1) Catechol <=> 2-Hydroxymuconate semialdehyde. Catechol + Oxygen <=> 2-Hydroxymuconate semialdehyde (R00816, EC 1.13.11.2). Catalysed by catechol 2,3-dioxygenase: KB879_20180.
(2) 2-Hydroxymuconate semialdehyde <=> 2-Hydroxymuconate. 2-Hydroxymuconate semialdehyde + NAD+ + H2O <=> 2-Hydroxymuconate + NADH + H+ (R02762, EC 1.2.1.85). Catalysed by aminomuconate-semialdehyde/2-hydroxymuconate-6-semialdehyde dehydrogenase: KB879_20185.
(3) 2-Hydroxymuconate <=> gamma-Oxalocrotonate (R03966, EC 5.3.2.6). Catalysed by 4-oxalocrotonate tautomerase: KB879_20200, KB879_25715, KB879_28330.
(4) gamma-Oxalocrotonate <=> 2-Hydroxy-2,4-pentadienoate. gamma-Oxalocrotonate <=> 2-Hydroxy-2,4-pentadienoate + CO2 (R02602, EC 4.1.1.77). Catalysed by 2-oxo-3-hexenedioate decarboxylase: dmpH (KB879_20195).
(5) 2-Hydroxy-2,4-pentadienoate <=> 4-Hydroxy-2-oxopentanoate. 2-Hydroxy-2,4-pentadienoate + H2O <=> 4-Hydroxy-2-oxopentanoate (R02601, EC 4.2.1.80). Catalysed by 2-keto-4-pentenoate hydratase: KB879_10635, KB879_33535; 2-oxopent-4-enoate/cis-2-oxohex-4-enoate hydratase: dmpE (KB879_20190), dmpE (KB879_20425).
(6) 4-Hydroxy-2-oxopentanoate <=> Pyruvate + Acetaldehyde. Acetaldehyde + Pyruvate <=> 4-Hydroxy-2-oxopentanoate (R00750, EC 4.1.3.39). Catalysed by 4-hydroxy 2-oxovalerate aldolase: dmpG (KB879_20210), dmpG (KB879_31595); 4-hydroxy-2-oxovalerate/4-hydroxy-2-oxohexanoate aldolase: dmpG (KB879_20415).
(7) Acetaldehyde <=> Acetyl-CoA. Acetaldehyde + CoA + NAD+ <=> Acetyl-CoA + NADH + H+ (R00228, EC 1.2.1.10). Catalysed by acetaldehyde dehydrogenase: KB879_20205, KB879_31600; acetaldehyde/propanal dehydrogenase: KB879_20420.
(8) New starting compound: 4-Methylcatechol <=> 2-Hydroxy-5-methyl-cis,cis-muconic semialdehyde. 4-Methylcatechol + Oxygen <=> 2-Hydroxy-5-methyl-cis,cis-muconic semialdehyde (R05295, EC 1.13.11.2). Catalysed by catechol 2,3-dioxygenase: KB879_20180.
(9) 2-Hydroxy-5-methyl-cis,cis-muconic semialdehyde <=> 2-Hydroxy-5-methyl-cis,cis-muconate. 2-Hydroxy-5-methyl-cis,cis-muconic semialdehyde + NAD+ + H2O <=> 2-Hydroxy-5-methyl-cis,cis-muconate + NADH + H+ (R05353, EC 1.2.1.85). Catalysed by aminomuconate-semialdehyde/2-hydroxymuconate-6-semialdehyde dehydrogenase: KB879_20185.
(10) 2-Hydroxy-5-methyl-cis,cis-muconate <=> 2-Oxo-5-methyl-cis-muconate (R05389, EC 5.3.2.6). Catalysed by 4-oxalocrotonate tautomerase: KB879_20200, KB879_25715, KB879_28330.
(11) 2-Oxo-5-methyl-cis-muconate <=> 2-Hydroxy-cis-hex-2,4-dienoate. 2-Oxo-5-methyl-cis-muconate <=> 2-Hydroxy-cis-hex-2,4-dienoate + CO2 (R05374, EC 4.1.1.77). Catalysed by 2-oxo-3-hexenedioate decarboxylase: dmpH.
(12) 2-Hydroxy-cis-hex-2,4-dienoate <=> 4-Hydroxy-2-oxohexanoic acid. 2-Hydroxy-cis-hex-2,4-dienoate + H2O <=> 4-Hydroxy-2-oxohexanoic acid (R05864, EC 4.2.1.132). Catalysed by 2-oxopent-4-enoate/cis-2-oxohex-4-enoate hydratase: dmpE.
(13) 4-Hydroxy-2-oxohexanoic acid <=> Pyruvate + Propanal. Propanal + Pyruvate <=> 4-Hydroxy-2-oxohexanoic acid (R05298, EC 4.1.3.43). Catalysed by 4-hydroxy-2-oxovalerate/4-hydroxy-2-oxohexanoate aldolase: dmpG.
(14) Propanal <=> Propanoyl-CoA. Propanal + NAD+ + CoA <=> Propanoyl-CoA + NADH + H+ (R09097, EC 1.2.1.87). Catalysed by acetaldehyde/propanal dehydrogenase: KB879_20420.

## Reductive pentose phosphate cycle (Calvin cycle) (module M00165, complete in this genome)
(1) CO2 + D-Ribulose 1,5-bisphosphate <=> 3-Phospho-D-glycerate. D-Ribulose 1,5-bisphosphate + CO2 + H2O <=> 2 3-Phospho-D-glycerate (R00024, EC 4.1.1.39). Catalysed by ribulose-bisphosphate carboxylase large chain: KB879_11865; ribulose-bisphosphate carboxylase small chain: KB879_11860.
(2) 3-Phospho-D-glycerate <=> 3-Phospho-D-glyceroyl phosphate. ATP + 3-Phospho-D-glycerate <=> ADP + 3-Phospho-D-glyceroyl phosphate (R01512, EC 2.7.2.3). Catalysed by phosphoglycerate kinase: KB879_03235, KB879_11815.
(3) 3-Phospho-D-glyceroyl phosphate <=> D-Glyceraldehyde 3-phosphate. D-Glyceraldehyde 3-phosphate + Orthophosphate + NAD+ <=> 3-Phospho-D-glyceroyl phosphate + NADH + H+ (R01061, EC 1.2.1.12). Catalysed by glyceraldehyde 3-phosphate dehydrogenase (phosphorylating): gap (KB879_11820), gap (KB879_28145).
(4) D-Glyceraldehyde 3-phosphate <=> Glycerone phosphate (R01015, EC 5.3.1.1). Catalysed by triosephosphate isomerase (TIM): tpiA (KB879_05210).
(5) D-Glyceraldehyde 3-phosphate + Glycerone phosphate <=> D-Fructose 1,6-bisphosphate. D-Fructose 1,6-bisphosphate <=> Glycerone phosphate + D-Glyceraldehyde 3-phosphate (R01068, EC 4.1.2.13). Catalysed by fructose-bisphosphate aldolase, class I: KB879_19320; fructose-bisphosphate aldolase, class II: fba (KB879_03245), fba (KB879_11810).
(6) D-Fructose 1,6-bisphosphate <=> D-Fructose 6-phosphate. D-Fructose 1,6-bisphosphate + H2O <=> D-Fructose 6-phosphate + Orthophosphate (R00762, EC 3.1.3.11). Catalysed by fructose-1,6-bisphosphatase I / sedoheptulose-1,7-bisphosphatase: KB879_11840; fructose-1,6-bisphosphatase I: KB879_04960.
(7) D-Fructose 6-phosphate + D-Glyceraldehyde 3-phosphate <=> D-Erythrose 4-phosphate + D-Xylulose 5-phosphate (R01067, EC 2.2.1.1). Catalysed by transketolase: tkt (KB879_11830), tkt (KB879_28150).
(8) D-Erythrose 4-phosphate + Glycerone phosphate <=> Sedoheptulose 1,7-bisphosphate. Sedoheptulose 1,7-bisphosphate <=> Glycerone phosphate + D-Erythrose 4-phosphate (R01829, EC 4.1.2.13). Catalysed by fructose-bisphosphate aldolase, class I: KB879_19320; fructose-bisphosphate aldolase, class II: fba.
(9) From the product of step 7: D-Erythrose 4-phosphate + D-Fructose 6-phosphate <=> Sedoheptulose 7-phosphate + D-Glyceraldehyde 3-phosphate. Sedoheptulose 7-phosphate + D-Glyceraldehyde 3-phosphate <=> D-Erythrose 4-phosphate + D-Fructose 6-phosphate (R08575, EC 2.2.1.2). Catalysed by transaldolase: tal (KB879_23635).
(10) From the product of step 8: Sedoheptulose 1,7-bisphosphate <=> Sedoheptulose 7-phosphate. Sedoheptulose 1,7-bisphosphate + H2O <=> Sedoheptulose 7-phosphate + Orthophosphate (R01845, EC 3.1.3.11, 3.1.3.37). Catalysed by fructose-1,6-bisphosphatase I / sedoheptulose-1,7-bisphosphatase: KB879_11840.
(11) Sedoheptulose 7-phosphate + D-Glyceraldehyde 3-phosphate <=> D-Ribose 5-phosphate + D-Xylulose 5-phosphate (R01641, EC 2.2.1.1). Catalysed by transketolase: tkt.
(12) D-Ribose 5-phosphate <=> D-Ribulose 5-phosphate (R01056, EC 5.3.1.6). Catalysed by ribose 5-phosphate isomerase A: rpiA (KB879_23630).
